One subsystem of Lactobacillus fermentum strain NCDC 400 (Tjmoutinho/Lactobacillus), a genome-scale metabolic model of Limosilactobacillus fermentum: 11 reactions and 6 genes.
The model file names no subsystems; reactions are grouped by the subsystem or pathway that their identifiers have in BiGG, VMH, KEGG or MetaCyc, so a group may be only a fragment of its pathway.

- ATP + PAN ⇌ ADP + H+ + 4-phosphopantothenate in the cytosol. ATP:pantothenate 4'-phosphotransferase (EC 2.7.1.33), encoded by 1613_._168_._peg_._1308 or 1613_._168_._peg_._1308.
- CTP + L-Cysteine + 4-phosphopantothenate → PPi + CMP + 2 H+ + (R)-4'-Phosphopantothenoyl-L-cysteine in the cytosol. (R)-4'-Phosphopantothenate:L-cysteine ligase (EC 6.3.2.5), encoded by 1613_._168_._peg_._2004.
- ATP + N-Pantothenoylcysteine ⇌ ADP + H+ + (R)-4'-Phosphopantothenoyl-L-cysteine in the cytosol. ATP:pantothenate 4'-phosphotransferase (EC 2.7.1.33), encoded by 1613_._168_._peg_._1308.
- H+ + (R)-4'-Phosphopantothenoyl-L-cysteine → CO2 + Phosphopantetheine in the cytosol. N-[(R)-4'-Phosphopantothenoyl]-L-cysteine carboxy-lyase (EC 4.1.1.36), encoded by 1613_._168_._peg_._2004 and 1613_._168_._peg_._2004.
- ATP + Phosphopantetheine ⇌ PPi + Dephospho-CoA in the cytosol. ATP:pantetheine-4'-phosphate adenylyltransferase (EC 2.7.7.3), encoded by 1613_._168_._peg_._1421.
- ATP + Dephospho-CoA → ADP + CoA + H+ in the cytosol. ATP:dephospho-CoA 3'-phosphotransferase (EC 2.7.1.24), encoded by 1613_._168_._peg_._687.
- ATP + Pantetheine ⇌ ADP + H+ + Phosphopantetheine in the cytosol. ATP:pantothenate 4'-phosphotransferase (EC 2.7.1.33, 2.7.1.34), encoded by 1613_._168_._peg_._1308.
- 2 H+ + Phosphopantetheine + apo-ACP → H2O + ACP in the cytosol. [Acyl-carrier-protein] 4'-pantetheine-phosphohydrolase (EC 3.1.4.14), no gene assigned.
- ATP + L-Cysteine + 4-phosphopantothenate → PPi + AMP + 2 H+ + (R)-4'-Phosphopantothenoyl-L-cysteine in the cytosol. (R)-4'-Phosphopantothenate:L-cysteine ligase (EC 6.3.2.5, 6.3.2.51), encoded by 1613_._168_._peg_._2004.
- NADP + Pantoate ⇌ NADPH + H+ + 2-Dehydropantoate in the cytosol. (R)-Pantoate:NADP+ 2-oxidoreductase (EC 1.1.1.169), encoded by 1613_._168_._peg_._1480 or 1613_._168_._peg_._1480.
- H2O + 3-Methyl-2-oxobutanoate + 5-10-Methylenetetrahydrofolate ⇌ Tetrahydrofolate + 2-Dehydropantoate in the cytosol. 5,10-Methylenetetrahydrofolate:3-methyl-2-oxobutanoate hydroxymethyltransferase (EC 2.1.2.11), encoded by 1613_._168_._peg_._624.

Subsystem: Pantothenate and CoA biosynthesis